L_lactis_310 (DriesClose/Validation-PaRMMoSaHN): L-serine biosynthesis II
Organism: an organism or community that the file does not name
4 reactions and 2 genes.

reaction | equation | compartment | EC | gene rule | PMID
rxn00422_c0: L-Serine:pyruvate aminotransferase | Pyruvate + L-Serine ⇌ L-Alanine + Hydroxypyruvate | cytosol | 2.6.1.51 | MAHDIM_02840 | -
rxn00424_c0: L-Serine:glyoxylate aminotransferase | Glyoxalate + L-Serine ⇌ Glycine + Hydroxypyruvate | cytosol | 2.6.1.45 | MAHDIM_02840 | -
rxn01011_c0: D-Glycerate:NAD+ 2-oxidoreductase | NAD + Glycerate ⇌ H+ + NADH + Hydroxypyruvate | cytosol | 1.1.1.29 | MAHDIM_03335 | -
rxn01013_c0: D-Glycerate:NADP+ 2-oxidoreductase | NADP + Glycerate ⇌ H+ + NADPH + Hydroxypyruvate | cytosol | 1.1.1.81 | MAHDIM_03335 | -

Genes: MAHDIM_02840, MAHDIM_03335